Purine and Pyrimidine Biosynthesis in Clostridium viride DSM 6836
Subsystem of EMBL GEMs Clostridium viride DSM 6836, a genome-scale metabolic model of Clostridium viride DSM 6836. It holds 19 reactions and 22 genes.
The model file names no subsystems; reactions are grouped by the subsystem or pathway that their identifiers have in BiGG, VMH, KEGG or MetaCyc, so a group may be only a fragment of its pathway.

- L-Aspartate + GTP + IMP -> N6-(1,2-Dicarboxyethyl)-AMP + GDP + 2 H+ + Phosphate in the cytosol. Adenylosuccinate synthase (EC 6.3.4.4), encoded by WP_027096146.1.
- N6-(1,2-Dicarboxyethyl)-AMP <-> AMP + Fumarate in the cytosol. Adenylsuccinate lyase (EC 4.3.2.2), encoded by WP_027095307.1.
- (S)-2-[5-Amino-1-(5-phospho-D-ribosyl)imidazole-4-carboxamido]succinate <-> 5-Amino-1-(5-Phospho-D-ribosyl)imidazole-4-carboxamide + Fumarate in the cytosol. Adenylosuccinate lyase (EC 4.3.2.2), encoded by WP_027095307.1.
- 10-Formyltetrahydrofolate + 5-Amino-1-(5-Phospho-D-ribosyl)imidazole-4-carboxamide <-> 5-Formamido-1-(5-phospho-D-ribosyl)imidazole-4-carboxamide + 5,6,7,8-Tetrahydrofolate in the cytosol. Phosphoribosylaminoimidazolecarboxamide formyltransferase (EC 2.1.2.3), encoded by WP_027095245.1.
- H2O + IMP <-> 5-Formamido-1-(5-phospho-D-ribosyl)imidazole-4-carboxamide in the cytosol. IMP cyclohydrolase (EC 3.5.4.10), encoded by WP_027095245.1.
- 10-Formyltetrahydrofolate + N1-(5-Phospho-D-ribosyl)glycinamide <-> N2-Formyl-N1-(5-phospho-D-ribosyl)glycinamide + H+ + 5,6,7,8-Tetrahydrofolate in the cytosol. Phosphoribosylglycinamide formyltransferase (EC 2.1.2.2), encoded by WP_027095243.1.
- ATP + N2-Formyl-N1-(5-phospho-D-ribosyl)glycinamide + L-Glutamine + H2O -> ADP + 2-(Formamido)-N1-(5-phospho-D-ribosyl)acetamidine + L-Glutamate + H+ + Phosphate in the cytosol. Phosphoribosylformylglycinamidine synthase (EC 6.3.5.3), encoded by WP_027095247.1.
- ATP + 2-(Formamido)-N1-(5-phospho-D-ribosyl)acetamidine -> ADP + 5-amino-1-(5-phospho-D-ribosyl)imidazole + 2 H+ + Phosphate in the cytosol. Phosphoribosylaminoimidazole synthase (EC 6.3.3.1), encoded by WP_027095242.1.
- L-Aspartate + Carbamoyl phosphate -> N-Carbamoyl-L-aspartate + H+ + Phosphate in the cytosol. Aspartate carbamoyltransferase (EC 2.1.3.2), encoded by WP_027095256.1 and WP_027095257.1.
- (S)-Dihydroorotate + H2O <-> N-Carbamoyl-L-aspartate + H+ in the cytosol. Dihydroorotase (EC 3.5.2.3), encoded by WP_084290400.1.
- (S)-Dihydroorotate + O2 -> Hydrogen peroxide + Orotate in the cytosol. Dihydoorotic acid dehydrogenase  irreversible (EC 1.3.99.11), encoded by WP_027095252.1 and WP_027095253.1.
- Orotidine 5'-phosphate + Diphosphate <-> Orotate + 5-Phospho-alpha-D-ribose 1-diphosphate in the cytosol. Orotate phosphoribosyltransferase (EC 2.4.2.10), encoded by WP_027095255.1.
- L-Glutamine + H2O + 5-Phospho-alpha-D-ribose 1-diphosphate -> L-Glutamate + Diphosphate + 5-Phospho-beta-D-ribosylamine in the cytosol. Glutamine phosphoribosyldiphosphate amidotransferase (EC 2.4.2.14), encoded by WP_027095241.1.
- ATP + Glycine + 5-Phospho-beta-D-ribosylamine <-> ADP + N1-(5-Phospho-D-ribosyl)glycinamide + H+ + Phosphate in the cytosol. Phosphoribosylglycinamide synthase (EC 6.3.4.13), encoded by WP_027095246.1.
- H2O + IMP + NAD+ -> H+ + NADH + Xanthosine 5'-phosphate in the cytosol. IMP dehydrogenase (EC 1.1.1.205), encoded by WP_027095248.1 or WP_027095393.1.
- ATP + L-Glutamine + H2O + Xanthosine 5'-phosphate -> AMP + L-Glutamate + GMP + 2 H+ + Diphosphate in the cytosol. GMP synthase (EC 6.3.5.2), encoded by WP_027095426.1 or WP_027096420.1.
- DATP + GMP <-> DADP + GDP in the cytosol. Guanylate kinase  GMPdATP (EC 2.7.4.8), encoded by WP_027095287.1.
- H+ + Orotidine 5'-phosphate -> CO2 + UMP in the cytosol. Orotidine-5'-phosphate decarboxylase (EC 4.1.1.23), encoded by WP_027095254.1.
- 5-amino-1-(5-phospho-D-ribosyl)imidazole-4-carboxylate + L-Aspartate + ATP -> (S)-2-[5-Amino-1-(5-phospho-D-ribosyl)imidazole-4-carboxamido]succinate + ADP + H+ + Phosphate in the cytosol. Phosphoribosylaminoimidazolesuccinocarboxamide synthase (EC 6.3.2.6), encoded by WP_027095240.1 or WP_027096027.1.

Genes: WP_027095307.1, WP_027096146.1, WP_027095245.1, WP_027095256.1, WP_027095257.1, WP_027095252.1, WP_027095253.1, WP_084290400.1, WP_027095243.1, WP_027095287.1, WP_027095241.1, WP_027095426.1, WP_027096420.1, WP_027095248.1, WP_027095393.1, WP_027095254.1, WP_027095255.1, WP_027095246.1, WP_027095242.1, WP_027095240.1, WP_027096027.1, WP_027095247.1